Lyngbya_aestuarii_BL_J01_net_KBase_model (jackmeersman/ComputationalBiologyResearch): Phenylalanine metabolism
Organism: Lyngbya aestuarii
6 reactions and 7 genes.
The model file names no subsystems; reactions are grouped by the subsystem or pathway that their identifiers have in BiGG, VMH, KEGG or MetaCyc, so a group may be only a fragment of its pathway.

1. acetaldehyde:NAD+ oxidoreductase (CoA-acetylating), EC 1.2.1.10
   NAD + CoA + Acetaldehyde ⇌ NADH + Acetyl-CoA + H+  (cytosol_0)
   Genes: kb|g.210635.CDS.4402

2. trans-Cinnamate,NADH:oxygen oxidoreductase (2,3-hydroxylating), EC 1.14.12.19
   NADH + O2 + H+ + (E)-Cinnamate → NAD + cis-3-(3-Carboxyethenyl)-3,5-cyclohexadiene-1,2-diol  (cytosol_0)
   Genes: kb|g.210635.CDS.4035 or kb|g.210635.CDS.971

3. 3-phenylpropanoate,NADH:oxygen oxidoreductase (2,3-hydroxylating), EC 1.14.12.19
   NADH + O2 + H+ + Phenylpropanoate → NAD + cis-3-(3-carboxyethyl)-3,5-cyclohexadiene-1,2-diol  (cytosol_0)
   Genes: kb|g.210635.CDS.971 or kb|g.210635.CDS.4035

4. L phenylalanine carboxy lyase phenylethylamine forming, EC 4.1.1.28, 4.1.1.53
   L-Phenylalanine + H+ → CO2 + Phenethylamine  (cytosol_0)
   Genes: kb|g.210635.CDS.4058 or kb|g.210635.CDS.4532

5. L-Phenylalanine:2-oxoglutarate aminotransferase, EC 2.6.1.1, 2.6.1.5, 2.6.1.57
   2-Oxoglutarate + L-Phenylalanine ⇌ L-Glutamate + Phenylpyruvate  (cytosol_0)
   Genes: kb|g.210635.CDS.2875

6. Phenylpyruvate:oxygen oxidoreductase (hydroxylating,decarboxylating), EC 1.13.11.27
   O2 + Phenylpyruvate → CO2 + 2-Hydroxyphenylacetate  (cytosol_0)
   Genes: ((kb|g.210635.CDS.1658)) or ((kb|g.210635.CDS.1658))